Arginine and proline metabolism - Thermotoga maritima Tma100
KEGG pathway tmq00330
Organism: Thermotoga maritima Tma100 (Prokaryotes > Bacteria > Thermotogota > Thermotoga)
The steps and any description are KEGG's general ones. This genome's genes are matched to them by orthology.
Class: Metabolism > Amino acid metabolism

Proline biosynthesis, glutamate => proline (module M00015, complete in this genome)
1. L-Glutamate => L-Glutamyl 5-phosphate. ATP + L-Glutamate <=> ADP + L-Glutamyl 5-phosphate (R00239, EC 2.7.2.11). Catalysed by glutamate 5-kinase: THMB_0301.
2. L-Glutamyl 5-phosphate => L-Glutamate 5-semialdehyde. L-Glutamate 5-semialdehyde + Orthophosphate + NADP+ <=> L-Glutamyl 5-phosphate + NADPH + H+ (R03313, EC 1.2.1.41). Catalysed by glutamate-5-semialdehyde dehydrogenase: proA (THMB_0300).
3. L-Glutamate 5-semialdehyde <=> (S)-1-Pyrroline-5-carboxylate. L-Glutamate 5-semialdehyde <=> (S)-1-Pyrroline-5-carboxylate + H2O (R03314). Non-enzymatic.
4. (S)-1-Pyrroline-5-carboxylate <=> L-Proline. L-Proline + NADP+ <=> (S)-1-Pyrroline-5-carboxylate + NADPH + H+ (R01251, EC 1.5.1.2). Catalysed by pyrroline-5-carboxylate reductase: THMB_0592.

Polyamine biosynthesis, arginine => agmatine => putrescine => spermidine (module M00133, partly present)
1. L-Arginine => Agmatine. Reaction R00566. No gene is listed for this step.
2. Agmatine => Putrescine. Reaction R01157. No gene is listed for this step.
3. New starting compound: S-Adenosyl-L-methionine => S-Adenosylmethioninamine. S-Adenosyl-L-methionine + H+ <=> S-Adenosylmethioninamine + CO2 (R00178, EC 4.1.1.50). Catalysed by S-adenosylmethionine decarboxylase: THMB_0670.
4. S-Adenosylmethioninamine + Putrescine => Spermidine. S-Adenosylmethioninamine + Putrescine <=> 5'-Methylthioadenosine + Spermidine (R01920, EC 2.5.1.16). Catalysed by spermidine synthase: THMB_0669.

Further reactions
- (S)-1-Pyrroline-5-carboxylate <=> L-Proline. L-Proline + NAD+ <=> (S)-1-Pyrroline-5-carboxylate + NADH + H+ (R01248, EC 1.5.1.2). Catalysed by pyrroline-5-carboxylate reductase: THMB_0592.
- L-Ornithine => Putrescine. L-Ornithine <=> Putrescine + CO2 (R00670, EC 4.1.1.17). Catalysed by ornithine decarboxylase: THMB_1923.
- 4-Guanidinobutanamide => 4-Guanidinobutanoate. 4-Guanidinobutanamide + H2O <=> 4-Guanidinobutanoate + Ammonia (R03180, EC 3.5.1.4). Catalysed by amidase: THMB_0115.
- L-1-Pyrroline-3-hydroxy-5-carboxylate => Hydroxyproline. Hydroxyproline + NAD+ <=> L-1-Pyrroline-3-hydroxy-5-carboxylate + NADH + H+ (R03291, EC 1.5.1.2). Catalysed by pyrroline-5-carboxylate reductase: THMB_0592.
- L-1-Pyrroline-3-hydroxy-5-carboxylate => Hydroxyproline. Hydroxyproline + NADP+ <=> L-1-Pyrroline-3-hydroxy-5-carboxylate + NADPH + H+ (R03293, EC 1.5.1.2). Catalysed by pyrroline-5-carboxylate reductase: THMB_0592.
- L-erythro-4-Hydroxyglutamate => (4R)-4-Hydroxy-2-oxoglutarate. L-erythro-4-Hydroxyglutamate + 2-Oxoglutarate <=> (4R)-4-Hydroxy-2-oxoglutarate + L-Glutamate (R05052, EC 2.6.1.1). Catalysed by aspartate aminotransferase: THMB_1280, THMB_1740.

Compounds on the reference map, across all species
Peptide; S-Adenosyl-L-methionine; Pyruvate; L-Glutamate; Glyoxylate; L-Arginine; L-Ornithine; Urea; Putrescine; L-Proline; Agmatine; Sarcosine; p-Coumaroyl-CoA; Creatine; Spermidine; 4-Aminobutanoate; Feruloyl-CoA; 5-Aminopentanoate; N-Carbamoylputrescine; L-Aspartate 4-semialdehyde; Nitric oxide; 4-Aminobutyraldehyde; Guanidinoacetate; Spermine; D-Proline; Creatinine; Homocarnosine; 1,3-Diaminopropane; 4-Guanidinobutanoate; N-Carbamoylsarcosine; 5-Amino-2-oxopentanoic acid; S-Adenosylmethioninamine; Hydroxyproline; L-Glutamate 5-semialdehyde; N-Acetyl-L-glutamate 5-semialdehyde; Nopaline; Phosphocreatine; N-Methylhydantoin; 4-Guanidinobutanal; N-Acetylputrescine; 4-Acetamidobutanoate; 4-Guanidinobutanamide; Phosphoguanidinoacetate; L-Glutamyl 5-phosphate; N2-Succinyl-L-arginine; Norspermidine; N2-Succinyl-L-ornithine; 1-Pyrroline-2-carboxylate; 5-Guanidino-2-oxopentanoate; (S)-1-Pyrroline-5-carboxylate; Octopine; L-1-Pyrroline-3-hydroxy-5-carboxylate; trans-3-Hydroxy-L-proline; N-Succinyl-L-glutamate; N-Succinyl-L-glutamate 5-semialdehyde; N(omega)-Hydroxyarginine; N4-Acetylaminobutanal; L-4-Hydroxyglutamate semialdehyde; L-Arginine phosphate; (4R)-4-Hydroxy-2-oxoglutarate; L-erythro-4-Hydroxyglutamate; Feruloylputrescine; gamma-L-Glutamylputrescine; gamma-Glutamyl-gamma-aminobutyraldehyde; 4-(L-gamma-Glutamylamino)butanoate; Carboxyspermidine; Carboxynorspermidine; p-Coumaroylputrescine; cis-3-Hydroxy-L-proline; N1-(3-Aminopropyl)agmatine; N1-[(S)-3-amino-3-carboxypropyl]agmatine

Modules complete in this genome
- Proline biosynthesis, glutamate => proline (M00015)

Related pathways
- Citrate cycle (TCA cycle); Arginine biosynthesis; Alanine, aspartate and glutamate metabolism; Glycine, serine and threonine metabolism; Cysteine and methionine metabolism; beta-Alanine metabolism; D-Amino acid metabolism; Glutathione metabolism; Glyoxylate and dicarboxylate metabolism; Butanoate metabolism; Pantothenate and CoA biosynthesis
